Lactobacillus reuteri strain CECT8605 (Tjmoutinho/Lactobacillus): Butanoate metabolism
Organism: Limosilactobacillus reuteri
3 reactions and 2 genes.
The model file names no subsystems; reactions are grouped by the subsystem or pathway that their identifiers have in BiGG, VMH, KEGG or MetaCyc, so a group may be only a fragment of its pathway.

1. (R,R)-Butane-2,3-diol:NAD+ oxidoreductase (rxn02112_c), EC 1.1.1.4
   NAD + BDOH <-> NADH + H+ + ACTN  (cytosol)
   Genes: 1598_._288_._peg_._1532

2. (R)-Acetoin racemase (rxn02115_c), EC 5.1.2.4
   ACTN <-> (S)-Acetoin  (cytosol)
   Genes: 1598_._288_._peg_._1247

3. Acetoin:NAD+ oxidoreductase (rxn01685_c), EC 1.1.1.-, 1.1.1.304, 1.1.1.5
   NAD + ACTN <-> NADH + H+ + DTYL  (cytosol)
   Genes: 1598_._288_._peg_._1532